KBase model GCF_000816145.1: beta-Alanine metabolism
Organism: Pseudothermotoga hypogea DSM 11164 = NBRC 106472
3 reactions and 3 genes.
The model file names no subsystems; reactions are grouped by the subsystem or pathway that their identifiers have in BiGG, VMH, KEGG or MetaCyc, so a group may be only a fragment of its pathway.

1. L-aspartate 1-carboxy-lyase (beta-alanine-forming) (rxn00346_c0), EC 4.1.1.11, 4.1.1.15
   L-Aspartate + H+ → CO2 + beta-Alanine  (cytosol)
   Genes: AJ81_RS07390

2. 3-aminopropanal:NAD+ oxidoreductase (rxn00653_c0), EC 1.2.1.-, 1.2.1.19, 1.2.1.3
   NADH + 2 H+ + beta-Alanine ⇌ H2O + NAD + 3-Aminopropanal  (cytosol)
   Genes: AJ81_RS05140

3. (R)-Pantoate:beta-alanine ligase (AMP-forming) (rxn01791_c0), EC 6.3.2.1
   ATP + beta-Alanine + Pantoate → PPi + AMP + 2 H+ + PAN  (cytosol)
   Genes: AJ81_RS05050

Genes: AJ81_RS07390, AJ81_RS05140, AJ81_RS05050